Valine, leucine and isoleucine degradation in Clostridioides difficile R20291
Subsystem of 645463.57 (emmamglass/PATHGENN), a genome-scale metabolic model of Clostridioides difficile R20291. It holds 6 reactions and 3 genes.
The model file names no subsystems; reactions are grouped by the subsystem or pathway that their identifiers have in BiGG, VMH, KEGG or MetaCyc, so a group may be only a fragment of its pathway.
The model names genes by KEGG entries, such as psyt:DSAG12_01122. These are probably homologs, not this organism's own genes.

1. Isovaleryl-Coa Dehydrogenase, EC 1.3.8.4, 1.3.99.10, 1.3.99.3
   Isovaleryl-CoA + FAD <=> Dimethylacryloyl-CoA + FADH2  (cytosol)
   Genes: psyt:DSAG12_01122

2. (S)-Methylmalonate semialdehyde:NAD+ oxidoreductase, EC 1.2.1.3
   3-Oxo-2-methylpropanoate + H2O + NAD <=> Methylmalonate + NADH + 2 H+  (cytosol)
   Genes: cdc:CD196_2070

3. 3-methyl-2-oxobutanoate dehydrogenase, 4-Methyl-2-oxopentanoate transforming, EC 1.2.4.4
   TPP + 4MOP + H+ <=> 3-Methyl-1-hydroxybutyl-TPP + CO2  (cytosol)
   Genes: vbs:EGM51_15505

4. 3-methyl-2-oxobutanoate dehydrogenase, 3-Methyl-2-oxopentanoate transforming, EC 1.2.4.4
   3MOP + TPP + H+ <=> 2-Methyl-1-hydroxybutyl-TPP + CO2  (cytosol)
   Genes: vbs:EGM51_15505

5. 3-methyl-2-oxobutanoate dehydrogenase, 2-Methyl-1-hydroxypropyl-ThPP transforming, EC 1.2.4.4
   2-Methyl-1-hydroxypropyl-TPP + Lipoamide <=> TPP + S-(2-Methylpropionyl)-dihydrolipoamide  (cytosol)
   Genes: vbs:EGM51_15505

6. 3-methyl-2-oxobutanoate dehydrogenase, EC 1.2.4.4
   TPP + H+ + 3-Methyl-2-oxobutanoate <=> CO2 + 2-Methyl-1-hydroxypropyl-TPP  (cytosol)
   Genes: vbs:EGM51_15505

Genes: vbs:EGM51_15505, psyt:DSAG12_01122, cdc:CD196_2070